Roseburia intestinalis L1-82 (cgj-tang/MAMBO_MCMC_run): Glutamate metabolism
Organism: Roseburia intestinalis
4 reactions and 9 genes.
The model file names no subsystems; reactions are grouped by the subsystem or pathway that their identifiers have in BiGG, VMH, KEGG or MetaCyc, so a group may be only a fragment of its pathway.

- ATP + L-glutamate(1-) + Ammonium => ADP + L-glutamine + H+ + phosphate in the cytosol. glutamine synthetase (EC 6.3.1.2), encoded by 536231.5.peg.1651 or 536231.5.peg.86.
- 2 L-glutamate(1-) + NADP+ <=> 2-Oxoglutarate + L-glutamine + H+ + NADPH in the cytosol. L-Glutamate:NADP+ oxidoreductase (transaminating) (EC 1.4.1.13), encoded by 0000000.0.peg.3487 and 0000000.0.peg.3488 and 0000000.0.peg.937.
- L-glutamate(1-) + H2O + NADP+ <=> 2-Oxoglutarate + H+ + NADPH + Ammonium in the cytosol. glutamate dehydrogenase (NADP) (EC 1.4.1.4), encoded by 536231.5.peg.141.
- 2-Oxoglutarate + L-glutamine + H+ + NADPH => 2 L-glutamate(1-) + NADP+ in the cytosol. glutamate synthase (NADPH) (EC 1.4.1.13), encoded by (536231.5.peg.3487 and 536231.5.peg.3488) or 536231.5.peg.937.

Genes: 536231.5.peg.1651, 536231.5.peg.86, 536231.5.peg.141, 0000000.0.peg.3487, 0000000.0.peg.3488, 0000000.0.peg.937, 536231.5.peg.3487, 536231.5.peg.3488, 536231.5.peg.937